PWY1ZNC-1 in Ectocarpus
Subsystem of fwgem Ectocarpus sp6 SP, a genome-scale metabolic model of Ectocarpus. It holds 4 reactions and 8 genes.

1. ATP:sulfate adenylyltransferase
   sulfate + ATP + H+ <=> adenosine 5'-phosphosulfate + diphosphate  (cytosol)
   Genes: (Ecto_sp6_S_contig116_1759_1) or (Ecto_sp6_S_contig27_8240_1) or (Ecto_sp6_S_contig11_1349_1) or (Ecto_sp6_S_contig29_8623_1) or (Ecto_sp6_S_contig23_7274_1) or (Ecto_sp6_S_contig58_14410_1)

2. ATP:adenylylsulfate 3'-phosphotransferase
   adenosine 5'-phosphosulfate + ATP => H+ + 3'-phosphoadenylyl-sulfate + ADP  (cytosol)
   Genes: (Ecto_sp6_S_contig29_8623_1) or (Ecto_sp6_S_contig11_1349_1) or (Ecto_sp6_S_contig58_14410_1) or (Ecto_sp6_S_contig27_8240_1) or (Ecto_sp6_S_contig23_7274_1)

3. 1.8.4.8-RXN
   3'-phosphoadenylyl-sulfate + a reduced thioredoxin => adenosine 3',5'-bisphosphate + sulfite + an oxidized thioredoxin + 2 H+  (cytosol)
   Genes: Ecto_sp6_S_contig99_18822_1

4. SULFITE-REDUCTASE-FERREDOXIN-RXN
   sulfite + 6 a reduced ferredoxin [iron-sulfur] cluster + 8 H+ => hydrogen sulfide + 6 an oxidized ferredoxin [iron-sulfur] cluster + 3 H2O  (cytosol)
   Genes: Ecto_sp6_S_contig26_7968_1

Genes: Ecto_sp6_S_contig99_18822_1, Ecto_sp6_S_contig29_8623_1, Ecto_sp6_S_contig11_1349_1, Ecto_sp6_S_contig58_14410_1, Ecto_sp6_S_contig27_8240_1, Ecto_sp6_S_contig23_7274_1, Ecto_sp6_S_contig116_1759_1, Ecto_sp6_S_contig26_7968_1